Pathway: One carbon pool by folate - Hydrogenophaga sp. SL48
KEGG pathway hyx00670
Organism: Hydrogenophaga sp. SL48 (Prokaryotes > Bacteria > Betaproteobacteria > Hydrogenophaga)
Genes are placed on KEGG's reference pathway by orthology. The organism may not use every step.
Only part of this genome's gene assignments is listed here.
Class: Metabolism > Metabolism of cofactors and vitamins

Reactions
Tetrahydrofolate <=> 5,10-Methylenetetrahydrofolate. [Protein]-S8-aminomethyldihydrolipoyllysine + Tetrahydrofolate <=> Dihydrolipoylprotein + 5,10-Methylenetetrahydrofolate + Ammonia (R04125, EC 2.1.2.10). Catalysed by glycine cleavage system T protein (aminomethyltransferase): gcvT (IM738_05305).
5,10-Methenyltetrahydrofolate => Folinic acid. Folinic acid <=> 5,10-Methenyltetrahydrofolate + H2O (R02300, EC 2.1.2.10). Catalysed by glycine cleavage system T protein (aminomethyltransferase): gcvT.
10-Formyltetrahydrofolate => Tetrahydrofolate. 10-Formyltetrahydrofolate + H2O <=> Formate + Tetrahydrofolate (R00944, EC 3.5.1.10). Catalysed by formyltetrahydrofolate deformylase: purU (IM738_23505).
10-Formyltetrahydrofolate <=> Tetrahydrofolate. 10-Formyltetrahydrofolate + 1-(5'-Phosphoribosyl)-5-amino-4-imidazolecarboxamide <=> Tetrahydrofolate + 1-(5'-Phosphoribosyl)-5-formamido-4-imidazolecarboxamide (R04560, EC 2.1.2.3). Catalysed by phosphoribosylaminoimidazolecarboxamide formyltransferase / IMP cyclohydrolase: purH (IM738_17445).
L-Homocysteine => L-Methionine. S-Methyl-L-methionine + L-Homocysteine <=> 2 L-Methionine (R11063, EC 2.1.1.10). Catalysed by homocysteine S-methyltransferase: mmuM (IM738_13100).

Other genes on the map
lpdA (IM738_09485): dihydrolipoyl dehydrogenase [K00382; EC 1.8.1.4]
lpdA (IM738_09610): dihydrolipoyl dehydrogenase [K00382; EC 1.8.1.4]
